# Cardiolipin Biosynthesis CL(10:0/16:0/18:1(11Z)/28:1(9Z)) (SMP0004457, PW005255)

Organism: Saccharomyces cerevisiae
Category: Metabolite Pathway / Metabolic

## Description
The biosynthesis of cardiolipin (CL) begins in the endoplasmic reticulum. Glycerone phosphate interacts with an NADPH resulting in the release of NADP and glycerol 3-phosphate. Glycerol 3-phosphate reacts with glycerol-3-phosphate O-acyltransferase resulting in the release of 1-acyl-sn-glycerol 3-phosphate (lysophosphatidic acid or LysoPA). The resulting compound reacts with an acyl-CoA via lysophosphatidate acyltransferase, resulting in the release of a phosphatidic acid (PA or 1,2-diacyl-sn-glycerol 3-phosphate). Phosphatidic acid is transported to the mitochondrial outer membrane. Once in, it gets transported into the mitochondrial inner membrane. The phosphatidic acid reacts with cytidine triphosphate through a phosphatidate cytidyltransferase resulting in the release of a CDP-diacylglycerol (CDP-DG). The resulting compound reacts with a glycerol 3-phosphate through a CDP-diacylglycerol-glycerol-3-phosphate 3-phosphatidyltransferase resulting in the release of cytidine monophosphate and phosphatidylglycerophosphate (PGP). PGP reacts with phosphatidylglycerophosphatase GEP4 resulting in the release of phosphatidylglycerol (PG). PG reacts with a CDP-DG through a cardiolipin synthase resulting in the release of CL and cytidine monophosphate. Cardiolipin remodelling begins with the removal of an acyl chain to form 1-monolysocardiolipin (1-MLCL) via the lipase Cld1p. This is followed by the enzyme Taz1p transferring an acyl chain from a phospholipid (e.g. phosphatidylcholine) to reform cardiolipin.

## Reactions
1. Hydrogen Ion + Glycerone phosphate + NADPH => NADP + Glycerol 3-phosphate
2. (2E)-Hexadecenoyl-CoA + Glycerol 3-phosphate => Coenzyme A + 1-palmitoylglycerol 3-phosphate; catalysed by Glycerol-3-phosphate O-acyltransferase (GPT2, SCT1)
3. Palmityl-CoA + 1-palmitoylglycerol 3-phosphate => Coenzyme A + PA(10:0/16:0); catalysed by oleoyl-CoA: lysophosphatidate acyltransferase (LOA1, ALE1, TGL4, SLC1, TGL5)
4. Transport: PA(10:0/16:0) [Mitochondrial Outer Membrane] => PA(10:0/16:0) [Inner Membrane]; transporter: Ups1/Mdm35p heterodimer (UPS1, MDM35)
5. Transport: PA(10:0/16:0) [Endoplasmic Reticulum] => PA(10:0/16:0) [Mitochondrial Outer Membrane]; transporter: ERMES COMPLEX (MMM1, MDM12, MDM10, MDM34)
6. PA(10:0/16:0) + Cytidine triphosphate + Hydrogen Ion => CDP-DG(10:0/16:0) + Pyrophosphate; catalysed by Phosphatidate cytidylyltransferase (CDS1, TAM41); EC 2.7.7.41
7. CDP-DG(10:0/16:0) + Glycerol 3-phosphate => Cytidine monophosphate + PGP(16:0/16:0) + Hydrogen Ion; catalysed by CDP-diacylglycerol--glycerol-3-phosphate 3-phosphatidyltransferase (PGS1); EC 2.7.8.5
8. Water + PGP(16:0/16:0) => PG(16:0/16:0) + Phosphate; catalysed by Phosphatidylglycerophosphatase GEP4, mitochondrial (GEP4); EC 3.1.3.27
9. PG(16:0/16:0) + CDP-DG(18:1(11Z)/28:1(9Z)) => Cytidine monophosphate + CL(10:0/16:0/18:1(11Z)/28:1(9Z)) + Hydrogen Ion; catalysed by Cardiolipin synthase (CMP-forming) (CRD1); EC 2.7.8.41
10. CL(10:0/16:0/18:1(11Z)/28:1(9Z)) => CL(10:0/16:0/18:1(11Z)/28:1(9Z)) (the change is not specified)
11. CL(10:0/16:0/18:1(11Z)/28:1(9Z)) => 1-MLCL(0:0/16:0/16:0/16:0); catalysed by lipase Cldp1 (CENPK1137D_3078)
12. 1-MLCL(0:0/16:0/16:0/16:0) => 2-MLCL(16:0/16:0/16:0/0:0)
13. 2-MLCL(16:0/16:0/16:0/0:0) => 2-MLCL(16:0/16:0/16:0/0:0) (the change is not specified)
14. 2-MLCL(16:0/16:0/16:0/0:0) => CL(10:0/16:0/18:1(11Z)/28:1(9Z)); catalysed by transacylase Taz1p (CENPK1137D_1833)

## Proteins
Glycerol-3-phosphate O-acyltransferase 2 (GPT2, P36148); Glycerol-3-phosphate O-acyltransferase 1 (SCT1, P32784); acyl-CoA:lyso-phospholipid acyltransferase (ALE1, Q08548); Probable 1-acyl-sn-glycerol-3-phosphate acyltransferase (SLC1, P33333); Lipase 4 (TGL4, P36165); Lysophosphatidic acid:oleoyl-CoA acyltransferase 1 (LOA1, Q06508); Lipase 5 (TGL5, Q12043); CDP-diacylglycerol--glycerol-3-phosphate 3-phosphatidyltransferase (PGS1, P25578); Phosphatidate cytidylyltransferase, mitochondrial (TAM41, P53230); Phosphatidylglycerophosphatase GEP4, mitochondrial (GEP4, P38812); Protein UPS1, mitochondrial (UPS1, Q05776); Mitochondrial distribution and morphology protein 34 (MDM34, P53083); Phosphatidate cytidylyltransferase (CDS1, P38221); Mitochondrial distribution and morphology protein 35 (MDM35, O60200); Maintenance of mitochondrial morphology protein 1 (MMM1, P41800); Mitochondrial distribution and morphology protein 10 (MDM10, P18409); Mitochondrial distribution and morphology protein 12 (MDM12, Q92328); Cardiolipin synthase (CMP-forming) (CRD1, Q07560); lipase Cldp1 (CENPK1137D_3078, N1P9W4); transacylase Taz1p (CENPK1137D_1833, N1NWI7)

## Metabolites
(2E)-Hexadecenoyl-CoA; 1-MLCL(0:0/16:0/16:0/16:0); 1-palmitoylglycerol 3-phosphate; 2-MLCL(16:0/16:0/16:0/0:0); CDP-DG(10:0/16:0); CDP-DG(18:1(11Z)/28:1(9Z)); CL(10:0/16:0/18:1(11Z)/28:1(9Z)); Coenzyme A; Cytidine monophosphate; Cytidine triphosphate; Glycerol 3-phosphate; Glycerone phosphate; Hydrogen Ion; NADP; NADPH; PA(10:0/16:0); PG(16:0/16:0); PGP(16:0/16:0); Palmityl-CoA; Phosphate; Pyrophosphate; Water

## References
PMID 8196651, PMID 7961476, PMID 15210723, PMID 7476212, PMID 8789261, PMID 9169874, PMID 11544256, PMID 8196765, PMID 24374639, PMID 7608137, PMID 1332308, PMID 8972579, PMID 8203164